Purine synthesis in Streptococcus agalactiae 09mas018883
Subsystem of AGORA2 Streptococcus agalactiae 09mas018883, a genome-scale metabolic model of Streptococcus agalactiae 09mas018883, version 2.01. It holds 11 reactions and 11 genes.

1. adenylsuccinate lyase (ADSL1r), EC 4.3.2.2
   N6-(1,2-Dicarboxyethyl)-AMP ⇌ AMP + Fumarate  (cytosol)
   Genes: (BSA_RS00395 or WP_000572887.1) or (WP_000572887.1 or BSA_RS00395)

2. adenylosuccinate lyase (ADSL2r), EC 4.3.2.2
   (S)-2-[5-Amino-1-(5-phospho-D-ribosyl)imidazole-4-carboxamido]succinate ⇌ 5-Amino-1-(5-Phospho-D-ribosyl)imidazole-4-carboxamide + Fumarate  (cytosol)
   Genes: (WP_000572887.1 or BSA_RS00395) or (BSA_RS00395 or WP_000572887.1)

3. Phosphoribosylaminoimidazolecarboxamide Formyltransferase (AICART), EC 2.1.2.3
   10-Formyltetrahydrofolate + 5-Amino-1-(5-Phospho-D-ribosyl)imidazole-4-carboxamide ⇌ 5-Formamido-1-(5-phospho-D-ribosyl)imidazole-4-carboxamide + 5,6,7,8-Tetrahydrofolate  (cytosol)
   Genes: 1309806.3.29_12.peg

4. IMP Cyclohydrolase (IMPC), EC 2.1.2.3, 3.5.4.10
   H2O + IMP ⇌ 5-Formamido-1-(5-phospho-D-ribosyl)imidazole-4-carboxamide  (cytosol)
   Genes: 1309806.3.29_12.peg

5. Glutamine Phosphoribosyldiphosphate Amidotransferase (GLUPRT), EC 2.4.2.14
   L-glutamine + H2O + 5-Phospho-alpha-D-ribose 1-diphosphate → L-glutamate + Diphosphate + 5-Phospho-beta-D-ribosylamine  (cytosol)
   Genes: 1309806.3.25.peg

6. phosphoribosylglycinamide synthetase (PRAGS), EC 6.3.4.13
   ATP + Glycine + 5-Phospho-beta-D-ribosylamine → ADP + N1-(5-Phospho-D-ribosyl)glycinamide + H+ + phosphate  (cytosol)
   Genes: 1309806.3.42.peg

7. phosphoribosylglycinamide formyltransferase, irreversible (GARFTi), EC 2.1.2.2
   10-Formyltetrahydrofolate + N1-(5-Phospho-D-ribosyl)glycinamide → N2-Formyl-N1-(5-phospho-D-ribosyl)glycinamide + H+ + 5,6,7,8-Tetrahydrofolate  (cytosol)
   Genes: 1309806.3.27_3.peg

8. Phosphoribosylformylglycinamidine Synthase (PRFGS), EC 6.3.5.3
   ATP + N2-Formyl-N1-(5-phospho-D-ribosyl)glycinamide + L-glutamine + H2O → ADP + 2-(Formamido)-N1-(5-phospho-D-ribosyl)acetamidine + L-glutamate + H+ + phosphate  (cytosol)
   Genes: 1309806.3.24_5_6.peg or 1309806.3.24_5_6.peg

9. phosphoribosylaminoimidazole synthase (PRAIS), EC 6.3.3.1
   ATP + 2-(Formamido)-N1-(5-phospho-D-ribosyl)acetamidine → ADP + 5-amino-1-(5-phospho-D-ribosyl)imidazole + 2 H+ + phosphate  (cytosol)
   Genes: 1309806.3.26_8.peg

10. Phosphoribosylaminoimidazole carboxylase (AIRC4), EC 4.1.1.21
   5-amino-1-(5-phospho-D-ribosyl)imidazole + ATP + Bicarbonate → 5-amino-1-(5-phospho-D-ribosyl)imidazole-4-carboxylate + ADP + H+ + phosphate  (cytosol)
   Genes: 1309806.3.43_22.peg or 1309806.3.44_9.peg

11. phosphoribosylaminoimidazolesuccinocarboxamide synthase (PRASCSi), EC 6.3.2.6
   5-amino-1-(5-phospho-D-ribosyl)imidazole-4-carboxylate + L-aspartate + ATP → (S)-2-[5-Amino-1-(5-phospho-D-ribosyl)imidazole-4-carboxamido]succinate + ADP + H+ + phosphate  (cytosol)
   Genes: 1309806.3.23_10.peg